A KEGG organism pathway
Organism: Halomonas sp. BDJS001 (Prokaryotes > Bacteria > other Gammaproteobacteria > Halomonas)
The steps and any description are KEGG's general ones. This genome's genes are matched to them by orthology.

## Reaction sequence 1
(1) Pyruvate + Thiamin diphosphate => 2-(alpha-Hydroxyethyl)thiamine diphosphate. Pyruvate + Thiamin diphosphate <=> 2-(alpha-Hydroxyethyl)thiamine diphosphate + CO2 (R00014, EC 1.2.4.1). Catalysed by pyruvate dehydrogenase E1 component: aceE (OM794_17240).
(2) 2-(alpha-Hydroxyethyl)thiamine diphosphate + Enzyme N6-(lipoyl)lysine <=> [Dihydrolipoyllysine-residue acetyltransferase] S-acetyldihydrolipoyllysine + Thiamin diphosphate (R03270, EC 1.2.4.1). Catalysed by pyruvate dehydrogenase E1 component: aceE.
(3) [Dihydrolipoyllysine-residue acetyltransferase] S-acetyldihydrolipoyllysine <=> Acetyl-CoA + Enzyme N6-(dihydrolipoyl)lysine. Acetyl-CoA + Enzyme N6-(dihydrolipoyl)lysine <=> CoA + [Dihydrolipoyllysine-residue acetyltransferase] S-acetyldihydrolipoyllysine (R02569, EC 2.3.1.12). Catalysed by pyruvate dehydrogenase E2 component (dihydrolipoyllysine-residue acetyltransferase): aceF (OM794_17235).
  Alternative to steps 1-3: Pyruvate => Acetyl-CoA. Pyruvate + CoA + NAD+ <=> Acetyl-CoA + CO2 + NADH + H+ (R00209, EC 1.2.1.104). Catalysed by pyruvate dehydrogenase E1 component: aceE; dihydrolipoyl dehydrogenase: lpdA (OM794_06060); pyruvate dehydrogenase E2 component (dihydrolipoyllysine-residue acetyltransferase): aceF.
(4) Enzyme N6-(dihydrolipoyl)lysine <=> Enzyme N6-(lipoyl)lysine. Enzyme N6-(dihydrolipoyl)lysine + NAD+ <=> Enzyme N6-(lipoyl)lysine + NADH + H+ (R07618, EC 1.8.1.4). Catalysed by dihydrolipoyl dehydrogenase: lpdA.

## Reaction sequence 2
(1) Acetyl-CoA <=> Acetyl phosphate. Acetyl-CoA + Orthophosphate <=> CoA + Acetyl phosphate (R00230, EC 2.3.1.8). Catalysed by phosphate acetyltransferase: pta (OM794_05260).
(2) Acetyl phosphate <=> Acetate. ATP + Acetate <=> ADP + Acetyl phosphate (R00315, EC 2.7.2.1). Catalysed by acetate kinase: OM794_05265.

## Further reactions
  (S)-Malate <=> Pyruvate + CO2. (S)-Malate + NADP+ <=> Pyruvate + CO2 + NADPH + H+ (R00216, EC 1.1.1.40). Catalysed by malate dehydrogenase (oxaloacetate-decarboxylating)(NADP+): OM794_17365.
  Oxaloacetate <=> (S)-Malate. (S)-Malate + NAD+ <=> Oxaloacetate + NADH + H+ (R00342, EC 1.1.1.37). Catalysed by malate dehydrogenase: OM794_07050.
  Phosphoenolpyruvate => Pyruvate. ATP + Pyruvate <=> ADP + Phosphoenolpyruvate (R00200, EC 2.7.1.40). Catalysed by pyruvate kinase: pyk (OM794_13235), pyk (OM794_16830).
  Acetyl phosphate => Acetate. Acetyl phosphate + H2O <=> Acetate + Orthophosphate (R00317, EC 3.6.1.7). Catalysed by acylphosphatase: OM794_10800.
  Acetate <=> Acetyl adenylate. ATP + Acetate <=> Diphosphate + Acetyl adenylate (R00316, EC 6.2.1.1). Catalysed by acetyl-CoA synthetase: OM794_13630, acs (OM794_17200).
  Acetyl adenylate <=> Acetyl-CoA. Acetyl adenylate + CoA <=> AMP + Acetyl-CoA (R00236, EC 6.2.1.1). Catalysed by acetyl-CoA synthetase: OM794_13630, acs.
  (S)-Malate <=> Pyruvate. (S)-Malate + NAD+ <=> Pyruvate + CO2 + NADH + H+ (R00214, EC 1.1.1.38). Catalysed by malate dehydrogenase (oxaloacetate-decarboxylating): OM794_17890.
  Acetyl-CoA => Malonyl-CoA. ATP + Acetyl-CoA + HCO3- <=> ADP + Orthophosphate + Malonyl-CoA (R00742, EC 6.4.1.2). Catalysed by acetyl-CoA carboxylase, biotin carboxylase subunit: accC (OM794_09615); acetyl-CoA carboxylase carboxyl transferase subunit alpha: accA (OM794_02760); acetyl-CoA carboxylase carboxyl transferase subunit beta: accD (OM794_12190); acetyl-CoA carboxylase biotin carboxyl carrier protein: accB (OM794_09620).
  Phosphoenolpyruvate => Pyruvate. Nucleoside triphosphate + Pyruvate <=> NDP + Phosphoenolpyruvate (R02320, EC 2.7.1.40). Catalysed by pyruvate kinase: pyk.
  Oxaloacetate => Pyruvate. Oxaloacetate + 2 Sodium cation <=> Pyruvate + CO2 + 2 Sodium cation (R12212, EC 7.2.4.2). Catalysed by oxaloacetate decarboxylase (Na+ extruding) subunit alpha: oadA (OM794_03780); oxaloacetate decarboxylase (Na+ extruding) subunit gamma: OM794_03775; carboxybiotin decarboxylase: OM794_03785.
  (S)-Malate <=> Fumarate. (S)-Malate <=> Fumarate + H2O (R01082, EC 4.2.1.2). Catalysed by fumarate hydratase, class I: OM794_10775; fumarate hydratase, class II: OM794_12075.
  Fumarate => Succinate. Quinone + Succinate <=> Hydroquinone + Fumarate (R02164, EC 1.3.5.1). Catalysed by succinate dehydrogenase flavoprotein subunit: frdA (OM794_19395); succinate dehydrogenase iron-sulfur subunit: OM794_19390.
  (S)-Lactate => Pyruvate. (S)-Lactate + 2 Ferricytochrome c <=> Pyruvate + 2 Ferrocytochrome c + 2 H+ (R00196, EC 1.1.2.3). Catalysed by L-lactate dehydrogenase (cytochrome): lldD (OM794_02230), OM794_06865, OM794_16630.
  Acetaldehyde <=> Acetyl-CoA. Acetaldehyde + CoA + NAD+ <=> Acetyl-CoA + NADH + H+ (R00228, EC 1.2.1.10). Catalysed by acetaldehyde dehydrogenase: OM794_22365.
  Acetaldehyde <=> Acetate. Acetaldehyde + NAD+ + H2O <=> Acetate + NADH + H+ (R00710, EC 1.2.1.3). Catalysed by aldehyde dehydrogenase (NAD+): OM794_09650, OM794_19700, OM794_22740.
  Ethanol <=> Acetaldehyde. Ethanol + NAD+ <=> Acetaldehyde + NADH + H+ (R00754, EC 1.1.1.1). Catalysed by alcohol dehydrogenase: OM794_22840; S-(hydroxymethyl)glutathione dehydrogenase / alcohol dehydrogenase: OM794_16060.
  (R)-S-Lactoylglutathione => (R)-Lactate. (R)-S-Lactoylglutathione + H2O <=> Glutathione + (R)-Lactate (R01736, EC 3.1.2.6). Catalysed by hydroxyacylglutathione hydrolase: gloB (OM794_11390).
  (R)-S-Lactoylglutathione <=> Methylglyoxal. (R)-S-Lactoylglutathione <=> Glutathione + Methylglyoxal (R02530, EC 4.4.1.5). Catalysed by lactoylglutathione lyase: gloA (OM794_00975), gloA (OM794_02815).

## Other genes on the map
  OM794_16455: glyoxylate/hydroxypyruvate reductase
  OM794_19805: glyoxylate/hydroxypyruvate reductase
  OM794_20260: glyoxylate/hydroxypyruvate reductase
  OM794_19385: fumarate reductase subunit

Name of this pathway: Pyruvate metabolism - Halomonas sp. BDJS001
KEGG pathway habd00620
Class: Metabolism > Carbohydrate metabolism

## Modules complete in this genome
  Phosphate acetyltransferase-acetate kinase pathway, acetyl-CoA => acetate (M00579)
  CAM (Crassulacean acid metabolism), dark (M00168)
  Pyruvate oxidation, pyruvate => acetyl-CoA (M00307)
